One subsystem of SRR9220031.asm1 (Gibbons-Lab/2021_microbiome_course_data), a genome-scale metabolic model of an organism or community that the file does not name: 3 reactions and 3 genes.
The model file names no subsystems; reactions are grouped by the subsystem or pathway that their identifiers have in BiGG, VMH, KEGG or MetaCyc, so a group may be only a fragment of its pathway.

1. Acetolactate synthase (step 2)
   2-(alpha-Hydroxyethyl)thiamine diphosphate + Pyruvate → (S)-2-Acetolactate + Thiamine diphosphate  (cytosol)
   Genes: k141_74_131 or k141_74_132

2. Ketol-acid reductoisomerase
   (S)-2-Aceto-2-hydroxybutanoate → (R)-3-Hydroxy-3-methyl-2-oxopentanoate  (cytosol)
   Genes: k141_78_10

3. Ketol-acid reductoisomerase, (R)-2,3-Dihydroxy-3-methylpentanoate forming
   (R)-3-Hydroxy-3-methyl-2-oxopentanoate + H+ + NADPH → (R)-2,3-Dihydroxy-3-methylpentanoate + NADP+  (cytosol)
   Genes: k141_78_10

Genes: k141_74_131, k141_74_132, k141_78_10

Subsystem: Amino acid metabolism: Valine, Leucine and Isoleucine biosynthesis